One subsystem of SA_300T_an (abzuniga22/gem3), a genome-scale metabolic model of an organism or community that the file does not name: 10 reactions and 10 genes.
The model file names no subsystems; reactions are grouped by the subsystem or pathway that their identifiers have in BiGG, VMH, KEGG or MetaCyc, so a group may be only a fragment of its pathway.

reaction | equation | compartment | EC | gene rule | PMID
methylenetetrahydrofolate dehydrogenase (NADP) | NADP+ + 5,10-Methylenetetrahydrofolate <-> NADPH + 5,10-Methenyltetrahydrofolate | cytosol | 1.5.1.5 | USA300HOU_1008 | -
methenyltetrahydrofolate cyclohydrolase | H2O + 5,10-Methenyltetrahydrofolate <-> H+ + 10-Formyltetrahydrofolate | cytosol | 1.5.1.15, 3.5.4.9 | USA300HOU_1008 or USA300HOU_1721 | -
5,10-methylenetetrahydrofolatereductase (NADPH) | H+ + NADPH + 5,10-Methylenetetrahydrofolate -> NADP+ + 5-Methyltetrahydrofolate | cytosol | 1.5.1.20 | USA300HOU_0378 | -
formate-tetrahydrofolate ligase | ATP + 5,6,7,8-Tetrahydrofolate + Formate -> Phosphate + ADP + 10-Formyltetrahydrofolate | cytosol | - | USA300HOU_1721 | -
alkaline phosphatase (Dihydroneopterin) | 3 H2O + 2-Amino-4-hydroxy-6-(erythro-1,2,3-trihydroxypropyl)dihydropteridine triphosphate -> 3 H+ + 3 Phosphate + Dihydroneopterin | cytosol | 3.1.3.1 | USA300HOU_2626 | -
dihydroneopterin aldolase | Dihydroneopterin <-> Glycolaldehyde + 6-hydroxymethyl dihydropterin | cytosol | - | USA300HOU_0509 | -
Glycolaldehyde dehydrogenase | H2O + NAD+ + Glycolaldehyde -> 2 H+ + NADH + Glycolate | cytosol | 1.2.1.21 | USA300HOU_2110 or USA300HOU_1923 | -
folate reductase | NADP+ + 7,8-Dihydrofolate <-> H+ + NADPH + Folate | cytosol | 1.5.1.3 | USA300HOU_1363 | -
Tetrahydrofolate:L-glutamate gamma-ligase (ADP-forming) | L-Glutamate + ATP + 5,6,7,8-Tetrahydrofolate -> H+ + Phosphate + ADP + Tetrahydrofolyl-[Glu](2) | cytosol | 6.3.2.17 | USA300HOU_1654 | -
5-formethyltetrahydrofolate cyclo-ligase | ATP + 5-Formyltetrahydrofolate -> Phosphate + ADP + 5,10-Methenyltetrahydrofolate | cytosol | 6.3.3.2 | USA300HOU_1552 | -

Genes: USA300HOU_1008, USA300HOU_0378, USA300HOU_2110, USA300HOU_1923, USA300HOU_0509, USA300HOU_1721, USA300HOU_2626, USA300HOU_1363, USA300HOU_1654, USA300HOU_1552

Subsystem: Folate Metabolism